AGORA2 Escherichia coli PA34: Vitamin B6 metabolism
Organism: Escherichia coli PA34
14 reactions and 15 genes.

1. Erythrose 4-phosphate dehydrogenase (E4PD), EC 1.2.1.72
   D-Erythrose 4-phosphate + Water + Nicotinamide adenine dinucleotide ⇌ 4-Phospho-D-erythronate + 2 proton + Nicotinamide adenine dinucleotide - reduced  (cytosol)
   Genes: (BD44_RS15545 or BD44_RS13605) or BD44_RS07180

2. Erythronate 4-phosphate (4per) dehydrogenase (PERD), EC 1.1.1.290
   4-Phospho-D-erythronate + Nicotinamide adenine dinucleotide ⇌ proton + Nicotinamide adenine dinucleotide - reduced + 2-Oxo-3-hydroxy-4-phosphobutanoate  (cytosol)
   Genes: 1005505.3.3162_3.peg

3. O-Phospho-4-hydroxy-L-threonine:2-oxoglutarate aminotransferase (OHPBAT), EC 2.6.1.52
   L-glutamate + 2-Oxo-3-hydroxy-4-phosphobutanoate ⇌ 2-Oxoglutarate + O-Phospho-4-hydroxy-L-threonine  (cytosol)
   Genes: 1005505.3.1167.peg

4. 4-Hydroxy-L-threonine synthase (4HTHRS), EC 4.2.3.1
   Water + O-Phospho-4-hydroxy-L-threonine → 4-Hydroxy-L-threonine + hydrogenphosphate  (cytosol)
   Genes: BD44_RS24230

5. NAD-dependent threonine 4-phosphate dehydrogenase (PHTHRDH), EC 1.1.1.262
   Nicotinamide adenine dinucleotide + O-Phospho-4-hydroxy-L-threonine ⇌ 2-Amino-3-oxo-4-phosphonooxybutyrate + proton + Nicotinamide adenine dinucleotide - reduced  (cytosol)
   Genes: 1005505.3.179_6.peg

6. 4-hydroxythreonine-4-phosphate dehydrogenase (AMOPBHL), EC 1.1.1.262
   2-Amino-3-oxo-4-phosphonooxybutyrate + proton → 3-Amino-2-oxopropyl phosphate + Carbon dioxide  (cytosol)

7. pyridoxine 5-phosphate synthase (PDX5PSYN), EC 2.6.99.2
   3-Amino-2-oxopropyl phosphate + 1-deoxy-D-xylulose 5-phosphate → 2 Water + proton + Pyridoxine 5-phosphate + hydrogenphosphate  (cytosol)
   Genes: 1005505.3.3460.peg

8. Pyridoxine 5-Phosphate Oxidase (PDX5PO), EC 1.4.3.5
   O2 + Pyridoxine 5-phosphate → Hydrogen peroxide + Pyridoxal 5-phosphate  (cytosol)
   Genes: 1005505.3.2264.peg

9. Pyridoxal 5-Phosphate Phosphatase (PYDXPP), EC 3.1.3.74
   Water + Pyridoxal 5-phosphate → hydrogenphosphate + Pyridoxal  (cytosol)
   Genes: 1005505.3.967_16.peg

10. Pyridoxal Kinase (PYDXK), EC 2.7.1.35
   ATP + Pyridoxal → ADP + proton + Pyridoxal 5-phosphate  (cytosol)
   Genes: 1005505.3.2262_11.peg or 1005505.3.3313_11.peg

11. pyridoxine 5-phosphate oxidase (anaerboic (PDX5PO2), EC 1.4.3.5
   Nicotinamide adenine dinucleotide + Pyridoxine 5-phosphate → proton + Nicotinamide adenine dinucleotide - reduced + Pyridoxal 5-phosphate  (cytosol)

12. Pyridoxamine Kinase (PYDAMK), EC 2.7.1.35
   ATP + Pyridoxamine → ADP + proton + Pyridoxamine 5-phosphate  (cytosol)
   Genes: BD44_RS09560 or BD44_RS14300

13. Pyridoxamine 5-Phosphate Oxidase (PYAM5POr), EC 1.4.3.5
   Water + O2 + Pyridoxamine 5-phosphate → Hydrogen peroxide + Ammonium + Pyridoxal 5-phosphate  (cytosol)
   Genes: BD44_RS14290

14. Pyridoxine Kinase (PYDXNK), EC 2.7.1.35
   ATP + Pyridoxine → ADP + proton + Pyridoxine 5-phosphate  (cytosol)
   Genes: BD44_RS14300 or BD44_RS09560

Genes: BD44_RS24230, BD44_RS15545, BD44_RS13605, BD44_RS07180, 1005505.3.1167.peg, 1005505.3.2264.peg, 1005505.3.3460.peg, 1005505.3.3162_3.peg, 1005505.3.179_6.peg, BD44_RS14290, BD44_RS09560, BD44_RS14300, 1005505.3.2262_11.peg, 1005505.3.3313_11.peg, 1005505.3.967_16.peg